Nucleotide metabolism - Acinetobacter wanghuae
KEGG pathway awg01232
Organism: Acinetobacter wanghuae (Prokaryotes > Bacteria > other Gammaproteobacteria > Acinetobacter)
Projected from a reference pathway through KEGG orthologs, so not all of it need apply to this organism.
Class: Pathway map

## Deoxyribonucleotide biosynthesis, ADP/GDP/CDP/UDP => dATP/dGTP/dCTP/dUTP (module M00053, complete in this genome)
1. ADP => dADP. dADP + Thioredoxin disulfide + H2O <=> Thioredoxin + ADP (R02017, EC 1.17.4.1). Catalysed by ribonucleoside-diphosphate reductase alpha chain: GFH30_10150; ribonucleoside-diphosphate reductase beta chain: GFH30_10155.
2. dADP <=> dATP. ATP + dADP <=> ADP + dATP (R01137, EC 2.7.4.6). Catalysed by nucleoside-diphosphate kinase: GFH30_02300.
3. New starting compound: GDP => dGDP. dGDP + Thioredoxin disulfide + H2O <=> GDP + Thioredoxin (R02019, EC 1.17.4.1). Catalysed by ribonucleoside-diphosphate reductase alpha chain: GFH30_10150; ribonucleoside-diphosphate reductase beta chain: GFH30_10155.
4. dGDP <=> dGTP. ATP + dGDP <=> ADP + dGTP (R01857, EC 2.7.4.6). Catalysed by nucleoside-diphosphate kinase: GFH30_02300.
5. New starting compound: CDP => dCDP. dCDP + Thioredoxin disulfide + H2O <=> Thioredoxin + CDP (R02024, EC 1.17.4.1). Catalysed by ribonucleoside-diphosphate reductase alpha chain: GFH30_10150; ribonucleoside-diphosphate reductase beta chain: GFH30_10155.
6. dCDP <=> dCTP. ATP + dCDP <=> ADP + dCTP (R02326, EC 2.7.4.6). Catalysed by nucleoside-diphosphate kinase: GFH30_02300.
7. New starting compound: UDP <=> dUDP. dUDP + Thioredoxin disulfide + H2O <=> Thioredoxin + UDP (R02018, EC 1.17.4.1). Catalysed by ribonucleoside-diphosphate reductase alpha chain: GFH30_10150; ribonucleoside-diphosphate reductase beta chain: GFH30_10155.
8. dUDP <=> dUTP. ATP + dUDP <=> ADP + dUTP (R02331, EC 2.7.4.6). Catalysed by nucleoside-diphosphate kinase: GFH30_02300.

## Pyrimidine deoxyribonucleotide biosynthesis, UDP => dTTP (module M00938, complete in this genome)
1. UDP <=> dUDP. Reaction R02018 (GFH30_10150, GFH30_10155), as in step 7 of module M00053.
2. dUDP <=> dUTP. Reaction R02331 (GFH30_02300), as in step 8 of module M00053.
3. dUTP => dUMP. dUTP + H2O <=> dUMP + Diphosphate (R02100, EC 3.6.1.23). Catalysed by dUTP diphosphatase: GFH30_03125.
4. dUMP => dTMP. dUMP + 5,10-Methylenetetrahydrofolate <=> Dihydrofolate + dTMP (R02101, EC 2.1.1.45). Catalysed by thymidylate synthase: thyA (GFH30_02010).
5. dTMP => dTDP. ATP + dTMP <=> ADP + dTDP (R02094, EC 2.7.4.9). Catalysed by dTMP kinase: GFH30_08760.
6. dTDP <=> dTTP. ATP + dTDP <=> ADP + dTTP (R02093, EC 2.7.4.6). Catalysed by nucleoside-diphosphate kinase: GFH30_02300.

## Guanine ribonucleotide biosynthesis, IMP => GDP,GTP (module M00050, complete in this genome)
1. IMP => Xanthosine 5'-phosphate. IMP + NAD+ + H2O <=> Xanthosine 5'-phosphate + NADH + H+ (R01130, EC 1.1.1.205). Catalysed by IMP dehydrogenase: guaB (GFH30_00665).
2. Xanthosine 5'-phosphate => GMP. ATP + Xanthosine 5'-phosphate + Ammonia <=> AMP + Diphosphate + GMP (R01230, EC 6.3.5.2). Catalysed by GMP synthase (glutamine-hydrolysing): GFH30_05505, guaA (GFH30_12680). Alternatively: ATP + Xanthosine 5'-phosphate + L-Glutamine + H2O <=> AMP + Diphosphate + GMP + L-Glutamate (R01231, EC 6.3.5.2). Catalysed by GMP synthase (glutamine-hydrolysing): GFH30_05505, guaA.
3. GMP <=> GDP. ATP + GMP <=> ADP + GDP (R00332, EC 2.7.4.8). Catalysed by guanylate kinase: GFH30_11695.
4. GDP <=> GTP. ATP + GDP <=> ADP + GTP (R00330, EC 2.7.4.6). Catalysed by nucleoside-diphosphate kinase: GFH30_02300.

## Pyrimidine ribonucleotide biosynthesis, UMP => UDP/UTP,CDP/CTP (module M00052, complete in this genome)
1. UMP <=> UDP. ATP + UMP <=> ADP + UDP (R00158, EC 2.7.4.22). Catalysed by uridylate kinase: pyrH (GFH30_05735).
2. UDP <=> UTP. ATP + UDP <=> ADP + UTP (R00156, EC 2.7.4.6). Catalysed by nucleoside-diphosphate kinase: GFH30_02300.
3. UTP => CTP. ATP + UTP + Ammonia <=> ADP + Orthophosphate + CTP (R00571, EC 6.3.4.2). Catalysed by CTP synthase: GFH30_07175. Alternatively: ATP + UTP + L-Glutamine + H2O <=> ADP + Orthophosphate + CTP + L-Glutamate (R00573, EC 6.3.4.2). Catalysed by CTP synthase: GFH30_07175.
4. CTP <=> CDP. ATP + CDP <=> ADP + CTP (R00570, EC 2.7.4.6). Catalysed by nucleoside-diphosphate kinase: GFH30_02300.

## Adenine ribonucleotide biosynthesis, IMP => ADP,ATP (module M00049, complete in this genome)
1. IMP => N6-(1,2-Dicarboxyethyl)-AMP. GTP + IMP + L-Aspartate <=> GDP + Orthophosphate + N6-(1,2-Dicarboxyethyl)-AMP (R01135, EC 6.3.4.4). Catalysed by adenylosuccinate synthase: GFH30_08205.
2. N6-(1,2-Dicarboxyethyl)-AMP => AMP. N6-(1,2-Dicarboxyethyl)-AMP <=> Fumarate + AMP (R01083, EC 4.3.2.2). Catalysed by adenylosuccinate lyase: purB (GFH30_04780).
3. AMP <=> ADP. ATP + AMP <=> 2 ADP (R00127, EC 2.7.4.3). Catalysed by adenylate kinase: GFH30_04080.
4. ADP <=> ATP. ATP + NDP <=> ADP + Nucleoside triphosphate (R00331, EC 2.7.4.6). Catalysed by nucleoside-diphosphate kinase: GFH30_02300.

## Adenine ribonucleotide degradation, AMP => Urate (module M00958, partly present)
1. AMP => IMP. Reaction R00181. No gene is listed for this step.
2. IMP => Inosine. IMP + H2O <=> Inosine + Orthophosphate (R01126, EC 3.1.3.5, 3.1.3.-). Catalysed by 5'/3'-nucleotidase: surE (GFH30_04825); GMP/IMP 5'-nucleotidase: GFH30_05825.
3. From the substrate of step 1: AMP => Adenosine. AMP + H2O <=> Adenosine + Orthophosphate (R00183, EC 3.1.3.5). Catalysed by 5'/3'-nucleotidase: surE.
4. Adenosine => Inosine. Adenosine + H2O <=> Inosine + Ammonia (R01560, EC 3.5.4.4). Catalysed by purine-nucleoside/S-methyl-5'-thioadenosine phosphorylase / adenosine deaminase: pgeF (GFH30_09440).
5. Inosine <=> Hypoxanthine. Inosine + Orthophosphate <=> Hypoxanthine + alpha-D-Ribose 1-phosphate (R01863, EC 2.4.2.1). Catalysed by purine-nucleoside/S-methyl-5'-thioadenosine phosphorylase / adenosine deaminase: pgeF; purine/pyrimidine-nucleoside phosphorylase: GFH30_12045.
6. Hypoxanthine => Xanthine. Reaction R01768 or R01769. No gene is listed for this step.
7. Xanthine => Urate. Reaction R02103 or R02107. No gene is listed for this step.

## Guanine ribonucleotide degradation, GMP => Urate (module M00959, partly present)
1. GMP => Guanosine. GMP + H2O <=> Guanosine + Orthophosphate (R01227, EC 3.1.3.5, 3.1.3.-). Catalysed by 5'/3'-nucleotidase: surE; GMP/IMP 5'-nucleotidase: GFH30_05825.
2. Guanosine <=> Guanine. Guanosine + Orthophosphate <=> Guanine + alpha-D-Ribose 1-phosphate (R02147, EC 2.4.2.1). Catalysed by purine-nucleoside/S-methyl-5'-thioadenosine phosphorylase / adenosine deaminase: pgeF; purine/pyrimidine-nucleoside phosphorylase: GFH30_12045.
3. Guanine => Xanthine. Guanine + H2O <=> Xanthine + Ammonia (R01676, EC 3.5.4.3). Catalysed by guanine deaminase: guaD (GFH30_13205).
4. Xanthine => Urate. Reaction R02103 or R02107. No gene is listed for this step.

## Further reactions
  Adenine <=> AMP. AMP + Diphosphate <=> Adenine + 5-Phospho-alpha-D-ribose 1-diphosphate (R00190, EC 2.4.2.7). Catalysed by adenine phosphoribosyltransferase: GFH30_03770.
  Adenine => Hypoxanthine. Adenine + H2O <=> Hypoxanthine + Ammonia (R01244, EC 3.5.4.2). Catalysed by adenine deaminase: GFH30_08290.
  Hypoxanthine => IMP. IMP + Diphosphate <=> Hypoxanthine + 5-Phospho-alpha-D-ribose 1-diphosphate (R01132, EC 2.4.2.8). Catalysed by hypoxanthine phosphoribosyltransferase: hpt (GFH30_13210).
  dGTP => Deoxyguanosine. dGTP + H2O <=> Deoxyguanosine + Triphosphate (R01856, EC 3.1.5.1). Catalysed by dGTPase: GFH30_08900.
  dGMP => Deoxyguanosine. dGMP + H2O <=> Deoxyguanosine + Orthophosphate (R01968, EC 3.1.3.5). Catalysed by 5'/3'-nucleotidase: surE.
  Guanine => GMP. GMP + Diphosphate <=> Guanine + 5-Phospho-alpha-D-ribose 1-diphosphate (R01229, EC 2.4.2.22, 2.4.2.8). Catalysed by hypoxanthine phosphoribosyltransferase: hpt; xanthine phosphoribosyltransferase: GFH30_11065.
  dGMP <=> dGDP. ATP + dGMP <=> ADP + dGDP (R02090, EC 2.7.4.8). Catalysed by guanylate kinase: GFH30_11695.
  Uracil => UMP. UMP + Diphosphate <=> Uracil + 5-Phospho-alpha-D-ribose 1-diphosphate (R00966, EC 2.4.2.9). Catalysed by uracil phosphoribosyltransferase: upp (GFH30_10065).
  UMP => Uridine. UMP + H2O <=> Uridine + Orthophosphate (R00963, EC 3.1.3.5). Catalysed by 5'/3'-nucleotidase: surE.
  Uridine <=> Uracil. Uridine + Orthophosphate <=> Uracil + alpha-D-Ribose 1-phosphate (R01876, EC 2.4.2.2). Catalysed by purine/pyrimidine-nucleoside phosphorylase: GFH30_12045.
  CMP => Cytidine. CMP + H2O <=> Cytidine + Orthophosphate (R00511, EC 3.1.3.5). Catalysed by 5'/3'-nucleotidase: surE.
  CMP <=> CDP. ATP + CMP <=> ADP + CDP (R00512, EC 2.7.4.25). Catalysed by CMP/dCMP kinase: GFH30_07655.
  Cytidine <=> Cytosine. Cytidine + Orthophosphate <=> Cytosine + alpha-D-Ribose 1-phosphate (R02296, EC 2.4.2.2). Catalysed by purine/pyrimidine-nucleoside phosphorylase: GFH30_12045.
  dUMP => dUDP. ATP + dUMP <=> ADP + dUDP (R02098, EC 2.7.4.9). Catalysed by dTMP kinase: GFH30_08760.
  dUMP => Deoxyuridine. dUMP + H2O <=> Deoxyuridine + Orthophosphate (R02102, EC 3.1.3.5). Catalysed by 5'/3'-nucleotidase: surE.
  dCMP => Deoxycytidine. dCMP + H2O <=> Deoxycytidine + Orthophosphate (R01664, EC 3.1.3.5). Catalysed by 5'/3'-nucleotidase: surE.
  dCMP <=> dCDP. ATP + dCMP <=> ADP + dCDP (R01665, EC 2.7.4.25). Catalysed by CMP/dCMP kinase: GFH30_07655.
  dCTP => dUTP. dCTP + H2O <=> dUTP + Ammonia (R02325, EC 3.5.4.13). Catalysed by dCTP deaminase: GFH30_09940.
  dTMP => Thymidine. dTMP + H2O <=> Thymidine + Orthophosphate (R01569, EC 3.1.3.5). Catalysed by 5'/3'-nucleotidase: surE.
  Thymidine <=> Thymine. Thymidine + Orthophosphate <=> Thymine + 2-Deoxy-D-ribose 1-phosphate (R01570, EC 2.4.2.2). Catalysed by purine/pyrimidine-nucleoside phosphorylase: GFH30_12045.
  dTTP => dTMP. dTTP + H2O <=> dTMP + Diphosphate (R11323, EC 3.6.1.9, 3.6.1.-). Catalysed by nucleoside triphosphate diphosphatase: mazG (GFH30_02360); nucleoside triphosphate pyrophosphatase: GFH30_03500.
  Adenosine <=> Adenine. Adenosine + Orthophosphate <=> Adenine + alpha-D-Ribose 1-phosphate (R01561, EC 2.4.2.1). Catalysed by purine-nucleoside/S-methyl-5'-thioadenosine phosphorylase / adenosine deaminase: pgeF; purine/pyrimidine-nucleoside phosphorylase: GFH30_12045.
  Xanthine => Xanthosine 5'-phosphate. Xanthosine 5'-phosphate + Diphosphate <=> Xanthine + 5-Phospho-alpha-D-ribose 1-diphosphate (R02142, EC 2.4.2.22, 2.4.2.8). Catalysed by hypoxanthine phosphoribosyltransferase: hpt; xanthine phosphoribosyltransferase: GFH30_11065.
  Xanthosine 5'-phosphate => Xanthosine. Xanthosine 5'-phosphate + H2O <=> Xanthosine + Orthophosphate (R02719, EC 3.1.3.5). Catalysed by 5'/3'-nucleotidase: surE.
  Xanthosine <=> Xanthine. Xanthosine + Orthophosphate <=> Xanthine + alpha-D-Ribose 1-phosphate (R02297, EC 2.4.2.1). Catalysed by purine/pyrimidine-nucleoside phosphorylase: GFH30_12045.
  ATP => AMP. ATP + H2O <=> AMP + Diphosphate (R00087, EC 3.6.1.9). Catalysed by nucleoside triphosphate diphosphatase: mazG.
  GTP => GMP. GTP + H2O <=> GMP + Diphosphate (R00426, EC 3.6.1.9). Catalysed by nucleoside triphosphate diphosphatase: mazG.
  UTP => UMP. UTP + H2O <=> UMP + Diphosphate (R00662, EC 3.6.1.9, 3.6.1.-). Catalysed by nucleoside triphosphate diphosphatase: mazG; nucleoside triphosphate pyrophosphatase: GFH30_03500.
  CTP => CMP. CTP + H2O <=> CMP + Diphosphate (R00515, EC 3.6.1.9, 3.6.1.-). Catalysed by nucleoside triphosphate diphosphatase: mazG; nucleoside triphosphate pyrophosphatase: GFH30_03500.
  XTP => Xanthosine 5'-phosphate. XTP + H2O <=> Xanthosine 5'-phosphate + Diphosphate (R02720, EC 3.6.1.66). Catalysed by XTP/dITP diphosphohydrolase: rdgB (GFH30_02070).
  dIDP <=> dITP. ATP + dIDP <=> ADP + dITP (R03530, EC 2.7.4.6). Catalysed by nucleoside-diphosphate kinase: GFH30_02300.
  dITP => 2'-Deoxyinosine 5'-phosphate. dITP + H2O <=> 2'-Deoxyinosine 5'-phosphate + Diphosphate (R03531, EC 3.6.1.66). Catalysed by XTP/dITP diphosphohydrolase: rdgB.
  2'-Deoxyinosine 5'-phosphate => Deoxyinosine. 2'-Deoxyinosine 5'-phosphate + H2O <=> Deoxyinosine + Orthophosphate (R12958, EC 3.1.3.5). Catalysed by 5'/3'-nucleotidase: surE.
  IDP <=> ITP. ATP + IDP <=> ADP + ITP (R00722, EC 2.7.4.6). Catalysed by nucleoside-diphosphate kinase: GFH30_02300.
  dAMP <=> dADP. ATP + dAMP <=> ADP + dADP (R01547, EC 2.7.4.3). Catalysed by adenylate kinase: GFH30_04080.
  dAMP => Deoxyadenosine. dAMP + H2O <=> Deoxyadenosine + Orthophosphate (R02088, EC 3.1.3.5). Catalysed by 5'/3'-nucleotidase: surE.

## Modules complete in this genome
  Adenine ribonucleotide biosynthesis, IMP => ADP,ATP (M00049)
  Guanine ribonucleotide biosynthesis, IMP => GDP,GTP (M00050)
  Pyrimidine ribonucleotide biosynthesis, UMP => UDP/UTP,CDP/CTP (M00052)
  Deoxyribonucleotide biosynthesis, ADP/GDP/CDP/UDP => dATP/dGTP/dCTP/dUTP (M00053)
  Pyrimidine deoxyribonucleotide biosynthesis, UDP => dTTP (M00938)
